# Cardiolipin Biosynthesis CL(18:1(9Z)/20:3(11Z,14Z,17Z)/14:0/20:2(11Z,14Z)) (SMP0654133)

Organism: Rattus norvegicus
Category: Metabolite Pathway / Metabolic
Propagated by homology from SMP0215346

## Description
Cardiolipin (CL) is an important component of the inner mitochondrial membrane where it constitutes about 20% of the total lipid composition. It is essential for the optimal function of numerous enzymes that are involved in mitochondrial energy metabolism (Wikipedia). Cardiolipin biosynthesis occurs mainly in the mitochondria, but there also exists an alternative synthesis route for CDP-diacylglycerol that takes place in the endoplasmic reticulum. This second route may supplement this pathway. All membrane-localized enzymes are coloured dark green in the image. First, dihydroxyacetone phosphate (or glycerone phosphate) from glycolysis is used by the cytosolic enzyme glycerol-3-phosphate dehydrogenase [NAD(+)] to synthesize sn-glycerol 3-phosphate. Second, the mitochondrial outer membrane enzyme glycerol-3-phosphate acyltransferase esterifies an acyl-group to the sn-1 position of sn-glycerol 3-phosphate to form 1-acyl-sn-glycerol 3-phosphate (lysophosphatidic acid or LPA). Third, the enzyme 1-acyl-sn-glycerol-3-phosphate acyltransferase converts LPA into phosphatidic acid (PA or 1,2-diacyl-sn-glycerol 3-phosphate) by esterifying an acyl-group to the sn-2 position of the glycerol backbone. PA is then transferred to the inner mitochondrial membrane to continue cardiolipin synthesis. Fourth, magnesium-dependent phosphatidate cytidylyltransferase catalyzes the conversion of PA into CDP-diacylglycerol. Fifth, CDP-diacylglycerol--glycerol-3-phosphate 3-phosphatidyltransferase synthesizes phosphatidylglycerophosphate (PGP). Sixth, phosphatidylglycerophosphatase and protein-tyrosine phosphatase dephosphorylates PGP to form phosphatidylglycerol (PG). Last, cardiolipin synthase catalyzes the synthesis of cardiolipin by transferring a phosphatidyl group from a second CDP-diacylglycerol to PG. It requires a divalent metal cation cofactor.

## References
PMID 15057822, PMID 22673903, PMID 15489334, PMID 15632090